Transport, Outer Membrane Porin in an organism or community that the file does not name (part 3 of 3)
Subsystem of Ecoli.tcds.top3.gramNegN.cim8.manual (NoraBeier/cAAMsGEMs_of_SIHUMIx), a genome-scale metabolic model of an organism or community that the file does not name. It holds 274 reactions and 10 genes.
The model file names no subsystems; reactions are grouped by the subsystem or pathway that their identifiers have in BiGG, VMH, KEGG or MetaCyc, so a group may be only a fragment of its pathway.

183. L-methionine R-oxide diffusion (extracellular) (METSOX2tex)
   L-methionine-R-sulfoxide [extracellular space] ⇌ L-methionine-R-sulfoxide [periplasm]
   Genes: lcl_U00096_3_prot_540 or lcl_U00096_3_prot_AAC73345_1_235 or lcl_U00096_3_prot_AAC74015_1_904 or lcl_U00096_3_prot_AAC74459_1_1362 or lcl_U00096_3_prot_AAC75275_1_2191 or lcl_U00096_3_prot_AYC08210_1_1455

184. L-methionine transport via diffusion (extracellular to periplasm) (METtex)
   L-Methionine [extracellular space] ⇌ L-Methionine [periplasm]
   Genes: lcl_U00096_3_prot_540 or lcl_U00096_3_prot_AAC73345_1_235 or lcl_U00096_3_prot_AAC74015_1_904 or lcl_U00096_3_prot_AAC74459_1_1362 or lcl_U00096_3_prot_AAC75275_1_2191 or lcl_U00096_3_prot_AYC08210_1_1455

185. Magnesium (Mg+2) transport via diffusion (extracellular to periplasm) (MG2tex)
   Magnesium [extracellular space] ⇌ Magnesium [periplasm]
   Genes: lcl_U00096_3_prot_540 or lcl_U00096_3_prot_AAC73345_1_235 or lcl_U00096_3_prot_AAC74015_1_904 or lcl_U00096_3_prot_AAC74459_1_1362 or lcl_U00096_3_prot_AAC75275_1_2191 or lcl_U00096_3_prot_AYC08210_1_1455

186. S-methyl-L-methionine transport via diffusion (extracellular to periplasm) (MMETtex)
   S-Methyl-L-methionine [extracellular space] ⇌ S-Methyl-L-methionine [periplasm]
   Genes: lcl_U00096_3_prot_540 or lcl_U00096_3_prot_AAC73345_1_235 or lcl_U00096_3_prot_AAC74015_1_904 or lcl_U00096_3_prot_AAC74459_1_1362 or lcl_U00096_3_prot_AAC75275_1_2191 or lcl_U00096_3_prot_AYC08210_1_1455

187. Mannitol transport via diffusion (extracellular to periplasm) (MNLtex)
   D-Mannitol [extracellular space] ⇌ D-Mannitol [periplasm]
   Genes: lcl_U00096_3_prot_540 or lcl_U00096_3_prot_AAC73345_1_235 or lcl_U00096_3_prot_AAC74015_1_904 or lcl_U00096_3_prot_AAC74459_1_1362 or lcl_U00096_3_prot_AAC75275_1_2191 or lcl_U00096_3_prot_AYC08210_1_1455

188. Manganese (Mn+2) transport via diffusion (extracellular to periplasm) (MNtex)
   Manganese [extracellular space] ⇌ Manganese [periplasm]
   Genes: lcl_U00096_3_prot_540 or lcl_U00096_3_prot_AAC73345_1_235 or lcl_U00096_3_prot_AAC74015_1_904 or lcl_U00096_3_prot_AAC74459_1_1362 or lcl_U00096_3_prot_AAC75275_1_2191 or lcl_U00096_3_prot_AYC08210_1_1455

189. Molybdate transport via diffusion (extracellular to periplasm) (MOBDtex)
   Molybdate [extracellular space] ⇌ Molybdate [periplasm]
   Genes: lcl_U00096_3_prot_540 or lcl_U00096_3_prot_AAC73345_1_235 or lcl_U00096_3_prot_AAC74015_1_904 or lcl_U00096_3_prot_AAC74459_1_1362 or lcl_U00096_3_prot_AAC75275_1_2191 or lcl_U00096_3_prot_AYC08210_1_1455

190. Methanesulfonate transport via diffusion (extracellular to periplasm) (MSO3tex)
   Methanesulfonate [extracellular space] ⇌ Methanesulfonate [periplasm]
   Genes: lcl_U00096_3_prot_540 or lcl_U00096_3_prot_AAC73345_1_235 or lcl_U00096_3_prot_AAC74015_1_904 or lcl_U00096_3_prot_AAC74459_1_1362 or lcl_U00096_3_prot_AAC75275_1_2191 or lcl_U00096_3_prot_AYC08210_1_1455

191. Nitrious oxide transport via diffusion (extracellular to periplasm) (N2Otex)
   Nitrous oxide [extracellular space] ⇌ Nitrous oxide [periplasm]
   Genes: lcl_U00096_3_prot_540 or lcl_U00096_3_prot_AAC73345_1_235 or lcl_U00096_3_prot_AAC74015_1_904 or lcl_U00096_3_prot_AAC74459_1_1362 or lcl_U00096_3_prot_AAC75275_1_2191 or lcl_U00096_3_prot_AYC08210_1_1455

192. Nicotinic acid transport via diffusion (extracellular to periplasm) (NACtex)
   Nicotinate [extracellular space] ⇌ Nicotinate [periplasm]
   Genes: lcl_U00096_3_prot_540 or lcl_U00096_3_prot_AAC73345_1_235 or lcl_U00096_3_prot_AAC74015_1_904 or lcl_U00096_3_prot_AAC74459_1_1362 or lcl_U00096_3_prot_AAC75275_1_2191 or lcl_U00096_3_prot_AYC08210_1_1455

193. Sodium transport via diffusion (extracellular to periplasm) (NAtex)
   Sodium [extracellular space] ⇌ Sodium [periplasm]
   Genes: lcl_U00096_3_prot_540 or lcl_U00096_3_prot_AAC73345_1_235 or lcl_U00096_3_prot_AAC74015_1_904 or lcl_U00096_3_prot_AAC74459_1_1362 or lcl_U00096_3_prot_AAC75275_1_2191 or lcl_U00096_3_prot_AYC08210_1_1455

194. Ammonia transport via diffusion (extracellular to periplasm) (NH4tex)
   Ammonium [extracellular space] ⇌ Ammonium [periplasm]
   Genes: lcl_U00096_3_prot_540 or lcl_U00096_3_prot_AAC73345_1_235 or lcl_U00096_3_prot_AAC74015_1_904 or lcl_U00096_3_prot_AAC74459_1_1362 or lcl_U00096_3_prot_AAC75275_1_2191 or lcl_U00096_3_prot_AYC08210_1_1455 (can also be spontaneous)

195. Nickel transport via diffusion (extracellular to periplasm) (NI2tex)
   Nickel [extracellular space] ⇌ Nickel [periplasm]
   Genes: lcl_U00096_3_prot_540 or lcl_U00096_3_prot_AAC73345_1_235 or lcl_U00096_3_prot_AAC74015_1_904 or lcl_U00096_3_prot_AAC74459_1_1362 or lcl_U00096_3_prot_AAC75275_1_2191 or lcl_U00096_3_prot_AYC08210_1_1455

196. NMN transport via diffusion (extracellular to periplasm) (NMNtex)
   NMN [extracellular space] ⇌ NMN [periplasm]
   Genes: lcl_U00096_3_prot_540 or lcl_U00096_3_prot_AAC73345_1_235 or lcl_U00096_3_prot_AAC74015_1_904 or lcl_U00096_3_prot_AAC74459_1_1362 or lcl_U00096_3_prot_AAC75275_1_2191 or lcl_U00096_3_prot_AYC08210_1_1455

197. Nitrite transport via diffusion (extracellular to periplasm) (NO2tex)
   Nitrite [extracellular space] ⇌ Nitrite [periplasm]
   Genes: lcl_U00096_3_prot_540 or lcl_U00096_3_prot_AAC73345_1_235 or lcl_U00096_3_prot_AAC74015_1_904 or lcl_U00096_3_prot_AAC74459_1_1362 or lcl_U00096_3_prot_AAC75275_1_2191 or lcl_U00096_3_prot_AYC08210_1_1455

198. Nitrate transport via diffusion (extracellular to periplasm) (NO3tex)
   Nitrate [extracellular space] ⇌ Nitrate [periplasm]
   Genes: lcl_U00096_3_prot_540 or lcl_U00096_3_prot_AAC73345_1_235 or lcl_U00096_3_prot_AAC74015_1_904 or lcl_U00096_3_prot_AAC74459_1_1362 or lcl_U00096_3_prot_AAC75275_1_2191 or lcl_U00096_3_prot_AYC08210_1_1455

199. Nitric oxide transport via diffusion (extracellular to periplasm) (NOtex)
   Nitric oxide [extracellular space] ⇌ Nitric oxide [periplasm]
   Genes: lcl_U00096_3_prot_540 or lcl_U00096_3_prot_AAC73345_1_235 or lcl_U00096_3_prot_AAC74015_1_904 or lcl_U00096_3_prot_AAC74459_1_1362 or lcl_U00096_3_prot_AAC75275_1_2191 or lcl_U00096_3_prot_AYC08210_1_1455

200. Superoxide anion transport via diffusion (extracellular to periplasm) (O2Stex)
   Superoxide anion [extracellular space] ⇌ Superoxide anion [periplasm]
   Genes: lcl_U00096_3_prot_540 or lcl_U00096_3_prot_AAC73345_1_235 or lcl_U00096_3_prot_AAC74015_1_904 or lcl_U00096_3_prot_AAC74459_1_1362 or lcl_U00096_3_prot_AAC75275_1_2191 or lcl_U00096_3_prot_AYC08210_1_1455

201. Oxygen transport via diffusion (extracellular to periplasm) (O2tex)
   O2 [extracellular space] ⇌ O2 [periplasm]
   Genes: lcl_U00096_3_prot_540 or lcl_U00096_3_prot_AAC73345_1_235 or lcl_U00096_3_prot_AAC74015_1_904 or lcl_U00096_3_prot_AAC74459_1_1362 or lcl_U00096_3_prot_AAC75275_1_2191 or lcl_U00096_3_prot_AYC08210_1_1455 (can also be spontaneous)

202. Oxaloacetate transport via diffusion extracellular to periplasm (OAAtex), EC 5.3.2.2
   Oxaloacetate [extracellular space] ⇌ Oxaloacetate [periplasm]
   Genes: lcl_U00096_3_prot_540 or lcl_U00096_3_prot_AAC73345_1_235 or lcl_U00096_3_prot_AAC74459_1_1362 or lcl_U00096_3_prot_AYC08210_1_1455

203. Octanoate transport via diffusion (extracellular to periplasm) (OCTAtex)
   Octanoate (n-C8:0) [extracellular space] ⇌ Octanoate (n-C8:0) [periplasm]
   Genes: lcl_U00096_3_prot_540 or lcl_U00096_3_prot_AAC73345_1_235 or lcl_U00096_3_prot_AAC74015_1_904 or lcl_U00096_3_prot_AAC74459_1_1362 or lcl_U00096_3_prot_AAC75275_1_2191 or lcl_U00096_3_prot_AYC08210_1_1455

204. Ornithine transport via diffusion (extracellular to periplasm) (ORNtex)
   Ornithine [extracellular space] ⇌ Ornithine [periplasm]
   Genes: lcl_U00096_3_prot_540 or lcl_U00096_3_prot_AAC73345_1_235 or lcl_U00096_3_prot_AAC74015_1_904 or lcl_U00096_3_prot_AAC74459_1_1362 or lcl_U00096_3_prot_AAC75275_1_2191 or lcl_U00096_3_prot_AYC08210_1_1455

205. Orotate transport via diffusion (extracellular to periplasm) (OROTtex)
   Orotate [extracellular space] ⇌ Orotate [periplasm]
   Genes: lcl_U00096_3_prot_540 or lcl_U00096_3_prot_AAC73345_1_235 or lcl_U00096_3_prot_AAC74015_1_904 or lcl_U00096_3_prot_AAC74459_1_1362 or lcl_U00096_3_prot_AAC75275_1_2191 or lcl_U00096_3_prot_AYC08210_1_1455

206. Phenethylacetaldehyde transport via diffusion (extracellular to periplasm) (PACALDtex)
   Phenylacetaldehyde [extracellular space] ⇌ Phenylacetaldehyde [periplasm]
   Genes: lcl_U00096_3_prot_540 or lcl_U00096_3_prot_AAC73345_1_235 or lcl_U00096_3_prot_AAC74015_1_904 or lcl_U00096_3_prot_AAC74459_1_1362 or lcl_U00096_3_prot_AAC75275_1_2191 or lcl_U00096_3_prot_AYC08210_1_1455

207. Phenethylamine transport via diffusion (extracellular to periplasm) (PEAMNtex)
   Phenethylamine [extracellular space] ⇌ Phenethylamine [periplasm]
   Genes: lcl_U00096_3_prot_540 or lcl_U00096_3_prot_AAC73345_1_235 or lcl_U00096_3_prot_AAC74015_1_904 or lcl_U00096_3_prot_AAC74459_1_1362 or lcl_U00096_3_prot_AAC75275_1_2191 or lcl_U00096_3_prot_AYC08210_1_1455

208. L-phenylalanine transport via diffusion (extracellular to periplasm) (PHEtex)
   L-Phenylalanine [extracellular space] ⇌ L-Phenylalanine [periplasm]
   Genes: lcl_U00096_3_prot_540 or lcl_U00096_3_prot_AAC73345_1_235 or lcl_U00096_3_prot_AAC74015_1_904 or lcl_U00096_3_prot_AAC74459_1_1362 or lcl_U00096_3_prot_AAC75275_1_2191 or lcl_U00096_3_prot_AYC08210_1_1455

209. Phosphate transport via diffusion (extracellular to periplasm) (PItex)
   Phosphate [extracellular space] ⇌ Phosphate [periplasm]
   Genes: lcl_U00096_3_prot_540 or lcl_U00096_3_prot_AAC73345_1_235 or lcl_U00096_3_prot_AAC74015_1_904 or lcl_U00096_3_prot_AAC74459_1_1362 or lcl_U00096_3_prot_AAC75275_1_2191 or lcl_U00096_3_prot_AYC08210_1_1455

210. Pantothenate transport via diffusion (extracellular to periplasm) (PNTOtex)
   (R)-Pantothenate [extracellular space] ⇌ (R)-Pantothenate [periplasm]
   Genes: lcl_U00096_3_prot_540 or lcl_U00096_3_prot_AAC73345_1_235 or lcl_U00096_3_prot_AAC74015_1_904 or lcl_U00096_3_prot_AAC74459_1_1362 or lcl_U00096_3_prot_AAC75275_1_2191 or lcl_U00096_3_prot_AYC08210_1_1455

211. Propanal transport via diffusion (extracellular to periplasm) (PPALtex)
   Propanal [extracellular space] ⇌ Propanal [periplasm]
   Genes: lcl_U00096_3_prot_540 or lcl_U00096_3_prot_AAC73345_1_235 or lcl_U00096_3_prot_AAC74015_1_904 or lcl_U00096_3_prot_AAC74459_1_1362 or lcl_U00096_3_prot_AAC75275_1_2191 or lcl_U00096_3_prot_AYC08210_1_1455

212. Propionate transport via diffusion (PPAtex)
   Propionate (n-C3:0) [extracellular space] ⇌ Propionate (n-C3:0) [periplasm]
   Genes: lcl_U00096_3_prot_540 or lcl_U00096_3_prot_AAC73345_1_235 or lcl_U00096_3_prot_AAC74015_1_904 or lcl_U00096_3_prot_AAC74459_1_1362 or lcl_U00096_3_prot_AAC75275_1_2191 or lcl_U00096_3_prot_AYC08210_1_1455

213. 3-phenylpropionate transport via diffusion (extracellular to periplasm) (PPPNtex)
   Phenylpropanoate [extracellular space] ⇌ Phenylpropanoate [periplasm]
   Genes: lcl_U00096_3_prot_540 or lcl_U00096_3_prot_AAC73345_1_235 or lcl_U00096_3_prot_AAC74015_1_904 or lcl_U00096_3_prot_AAC74459_1_1362 or lcl_U00096_3_prot_AAC75275_1_2191 or lcl_U00096_3_prot_AYC08210_1_1455

214. Phosphonate transport via diffusion (extracellular to periplasm) (PPTtex)
   Phosphonate [extracellular space] ⇌ Phosphonate [periplasm]
   Genes: lcl_U00096_3_prot_540 or lcl_U00096_3_prot_AAC73345_1_235 or lcl_U00096_3_prot_AAC74015_1_904 or lcl_U00096_3_prot_AAC74459_1_1362 or lcl_U00096_3_prot_AAC75275_1_2191 or lcl_U00096_3_prot_AYC08210_1_1455

215. L-Prolinylglycine transport via diffusion (extracellular to periplasm) (PROGLYtex)
   L-Prolinylglycine [extracellular space] ⇌ L-Prolinylglycine [periplasm]
   Genes: lcl_U00096_3_prot_540 or lcl_U00096_3_prot_AAC73345_1_235 or lcl_U00096_3_prot_AAC74015_1_904 or lcl_U00096_3_prot_AAC74459_1_1362 or lcl_U00096_3_prot_AAC75275_1_2191 or lcl_U00096_3_prot_AYC08210_1_1455

216. L-proline transport via diffusion (extracellular to periplasm) (PROtex)
   L-Proline [extracellular space] ⇌ L-Proline [periplasm]
   Genes: lcl_U00096_3_prot_540 or lcl_U00096_3_prot_AAC73345_1_235 or lcl_U00096_3_prot_AAC74015_1_904 or lcl_U00096_3_prot_AAC74459_1_1362 or lcl_U00096_3_prot_AAC75275_1_2191 or lcl_U00096_3_prot_AYC08210_1_1455

217. Psicoselysine transporter via diffusion (extracellular) (PSCLYStex)
   Psicoselysine [extracellular space] ⇌ Psicoselysine [periplasm]
   Genes: lcl_U00096_3_prot_540 or lcl_U00096_3_prot_AAC73345_1_235 or lcl_U00096_3_prot_AAC74015_1_904 or lcl_U00096_3_prot_AAC74459_1_1362 or lcl_U00096_3_prot_AAC75275_1_2191 or lcl_U00096_3_prot_AYC08210_1_1455

218. Phospho-L-serine transport via diffusion (extracellular to periplasm) (PSERtex)
   O-Phospho-L-serine [extracellular space] ⇌ O-Phospho-L-serine [periplasm]
   Genes: lcl_U00096_3_prot_540 or lcl_U00096_3_prot_AAC73345_1_235 or lcl_U00096_3_prot_AAC74015_1_904 or lcl_U00096_3_prot_AAC74459_1_1362 or lcl_U00096_3_prot_AAC75275_1_2191 or lcl_U00096_3_prot_AYC08210_1_1455

219. Pseudouridine transport via diffusion (extracellular to periplasm) (PSURItex)
   Pseudouridine [extracellular space] ⇌ Pseudouridine [periplasm]
   Genes: lcl_U00096_3_prot_AAC73345_1_235 or lcl_U00096_3_prot_AAC74015_1_904 or lcl_U00096_3_prot_AAC74459_1_1362 or lcl_U00096_3_prot_AAC75275_1_2191

220. Putrescine transport via diffusion (extracellular to periplasm) (PTRCtex)
   Putrescine [extracellular space] ⇌ Putrescine [periplasm]
   Genes: lcl_U00096_3_prot_540 or lcl_U00096_3_prot_AAC73345_1_235 or lcl_U00096_3_prot_AAC74015_1_904 or lcl_U00096_3_prot_AAC74459_1_1362 or lcl_U00096_3_prot_AAC75275_1_2191 or lcl_U00096_3_prot_AYC08210_1_1455

221. Pyridoxamine transport via diffusion (extracellular) (PYDAMtex)
   Pyridoxamine [extracellular space] ⇌ Pyridoxamine [periplasm]
   Genes: lcl_U00096_3_prot_540 or lcl_U00096_3_prot_AAC73345_1_235 or lcl_U00096_3_prot_AAC74015_1_904 or lcl_U00096_3_prot_AAC74459_1_1362 or lcl_U00096_3_prot_AAC75275_1_2191 or lcl_U00096_3_prot_AYC08210_1_1455

222. Pyridoxine transport via diffusion (extracellular) (PYDXNtex)
   Pyridoxine [extracellular space] ⇌ Pyridoxine [periplasm]
   Genes: lcl_U00096_3_prot_540 or lcl_U00096_3_prot_AAC73345_1_235 or lcl_U00096_3_prot_AAC74015_1_904 or lcl_U00096_3_prot_AAC74459_1_1362 or lcl_U00096_3_prot_AAC75275_1_2191 or lcl_U00096_3_prot_AYC08210_1_1455

223. Pyridoxal transport via diffusion (extracellular) (PYDXtex)
   Pyridoxal [extracellular space] ⇌ Pyridoxal [periplasm]
   Genes: lcl_U00096_3_prot_540 or lcl_U00096_3_prot_AAC73345_1_235 or lcl_U00096_3_prot_AAC74015_1_904 or lcl_U00096_3_prot_AAC74459_1_1362 or lcl_U00096_3_prot_AAC75275_1_2191 or lcl_U00096_3_prot_AYC08210_1_1455

224. Pyruvate transport via diffusion (extracellular to periplasm) (PYRtex)
   Pyruvate [extracellular space] ⇌ Pyruvate [periplasm]
   Genes: lcl_U00096_3_prot_540 or lcl_U00096_3_prot_AAC73345_1_235 or lcl_U00096_3_prot_AAC74015_1_904 or lcl_U00096_3_prot_AAC74459_1_1362 or lcl_U00096_3_prot_AAC75275_1_2191 or lcl_U00096_3_prot_AYC08210_1_1455

225. Ribose 5-phosphate transport via diffusion (extracellular to periplasm) (R5Ptex)
   Alpha-D-Ribose 5-phosphate [extracellular space] ⇌ Alpha-D-Ribose 5-phosphate [periplasm]
   Genes: lcl_U00096_3_prot_540 or lcl_U00096_3_prot_AAC73345_1_235 or lcl_U00096_3_prot_AAC74015_1_904 or lcl_U00096_3_prot_AAC74459_1_1362 or lcl_U00096_3_prot_AAC75275_1_2191 or lcl_U00096_3_prot_AYC08210_1_1455

226. Raffinose transport transport via diffusion extracellular to periplasm (RAFFtex)
   Raffinose [extracellular space] ⇌ Raffinose [periplasm]
   Genes: lcl_U00096_3_prot_540 or lcl_U00096_3_prot_AAC73345_1_235 or lcl_U00096_3_prot_AAC74015_1_904 or lcl_U00096_3_prot_AAC74459_1_1362

227. Ribose transport via diffusion (extracellular to periplasm) (RIBtex)
   D-Ribose [extracellular space] ⇌ D-Ribose [periplasm]
   Genes: lcl_U00096_3_prot_540 or lcl_U00096_3_prot_AAC73345_1_235 or lcl_U00096_3_prot_AAC74015_1_904 or lcl_U00096_3_prot_AAC74459_1_1362 or lcl_U00096_3_prot_AAC75275_1_2191 or lcl_U00096_3_prot_AYC08210_1_1455

228. L-rhamnose transport via diffusion (extracellular to periplasm) (RMNtex)
   L-Rhamnose [extracellular space] ⇌ L-Rhamnose [periplasm]
   Genes: lcl_U00096_3_prot_540 or lcl_U00096_3_prot_AAC73345_1_235 or lcl_U00096_3_prot_AAC74015_1_904 or lcl_U00096_3_prot_AAC74459_1_1362 or lcl_U00096_3_prot_AAC75275_1_2191 or lcl_U00096_3_prot_AYC08210_1_1455

229. D-sorbitol transport via diffusion (extracellular to periplasm) (SBTtex)
   D-Sorbitol [extracellular space] ⇌ D-Sorbitol [periplasm]
   Genes: lcl_U00096_3_prot_540 or lcl_U00096_3_prot_AAC73345_1_235 or lcl_U00096_3_prot_AAC74015_1_904 or lcl_U00096_3_prot_AAC74459_1_1362 or lcl_U00096_3_prot_AAC75275_1_2191 or lcl_U00096_3_prot_AYC08210_1_1455

230. Selenate transport via diffusion (extracellular to periplasm) (SELtex)
   Selenate [extracellular space] ⇌ Selenate [periplasm]
   Genes: lcl_U00096_3_prot_540 or lcl_U00096_3_prot_AAC73345_1_235 or lcl_U00096_3_prot_AAC74015_1_904 or lcl_U00096_3_prot_AAC74459_1_1362 or lcl_U00096_3_prot_AAC75275_1_2191 or lcl_U00096_3_prot_AYC08210_1_1455

231. L-serine transport via diffusion (extracellular to periplasm) (SERtex)
   L-Serine [extracellular space] ⇌ L-Serine [periplasm]
   Genes: lcl_U00096_3_prot_540 or lcl_U00096_3_prot_AAC73345_1_235 or lcl_U00096_3_prot_AAC74015_1_904 or lcl_U00096_3_prot_AAC74459_1_1362 or lcl_U00096_3_prot_AAC75275_1_2191 or lcl_U00096_3_prot_AYC08210_1_1455

232. Shikimate transport via diffusion (extracellular to periplasm) (SKMtex)
   Shikimate [extracellular space] ⇌ Shikimate [periplasm]
   Genes: lcl_U00096_3_prot_540 or lcl_U00096_3_prot_AAC73345_1_235 or lcl_U00096_3_prot_AAC74015_1_904 or lcl_U00096_3_prot_AAC74459_1_1362 or lcl_U00096_3_prot_AAC75275_1_2191 or lcl_U00096_3_prot_AYC08210_1_1455

233. Selenite transport via diffusion (extracellular to periplasm) (SLNTtex)
   Selenite [extracellular space] ⇌ Selenite [periplasm]
   Genes: lcl_U00096_3_prot_540 or lcl_U00096_3_prot_AAC73345_1_235 or lcl_U00096_3_prot_AAC74015_1_904 or lcl_U00096_3_prot_AAC74459_1_1362 or lcl_U00096_3_prot_AAC75275_1_2191 or lcl_U00096_3_prot_AYC08210_1_1455

234. Sulfite transport via diffusion (extracellular to periplasm) (SO3tex)
   Sulfite [extracellular space] ⇌ Sulfite [periplasm]
   Genes: lcl_U00096_3_prot_540 or lcl_U00096_3_prot_AAC73345_1_235 or lcl_U00096_3_prot_AAC74015_1_904 or lcl_U00096_3_prot_AAC74459_1_1362 or lcl_U00096_3_prot_AAC75275_1_2191 or lcl_U00096_3_prot_AYC08210_1_1455

235. Sulfate transport via diffusion (extracellular to periplasm) (SO4tex)
   Sulfate [extracellular space] ⇌ Sulfate [periplasm]
   Genes: lcl_U00096_3_prot_540 or lcl_U00096_3_prot_AAC73345_1_235 or lcl_U00096_3_prot_AAC74015_1_904 or lcl_U00096_3_prot_AAC74459_1_1362 or lcl_U00096_3_prot_AAC75275_1_2191 or lcl_U00096_3_prot_AYC08210_1_1455

236. Succinate transport via diffusion (extracellular to periplasm) (SUCCtex)
   Succinate [extracellular space] ⇌ Succinate [periplasm]
   Genes: lcl_U00096_3_prot_540 or lcl_U00096_3_prot_AAC73345_1_235 or lcl_U00096_3_prot_AAC74015_1_904 or lcl_U00096_3_prot_AAC74459_1_1362 or lcl_U00096_3_prot_AAC75275_1_2191 or lcl_U00096_3_prot_AYC08210_1_1455

237. Sucrose transport transport via diffusion (extracellular to periplasm) (SUCRtex)
   Sucrose [extracellular space] ⇌ Sucrose [periplasm]
   Genes: lcl_U00096_3_prot_540 or lcl_U00096_3_prot_AAC73345_1_235 or lcl_U00096_3_prot_AAC74015_1_904 or lcl_U00096_3_prot_AAC74459_1_1362 or lcl_U00096_3_prot_AAC75275_1_2191 or lcl_U00096_3_prot_AYC08210_1_1455

238. Sulfoaceate transport via diffusion (extracellular to periplasm) (SULFACtex)
   Sulfoacetate [extracellular space] ⇌ Sulfoacetate [periplasm]
   Genes: lcl_U00096_3_prot_540 or lcl_U00096_3_prot_AAC73345_1_235 or lcl_U00096_3_prot_AAC74015_1_904 or lcl_U00096_3_prot_AAC74459_1_1362 or lcl_U00096_3_prot_AAC75275_1_2191 or lcl_U00096_3_prot_AYC08210_1_1455

239. D Tagatose transport via diffusion extracellular to periplasm (TAGtex)
   D-Tagatose [extracellular space] ⇌ D-Tagatose [periplasm]
   Genes: lcl_U00096_3_prot_540 or lcl_U00096_3_prot_AAC73345_1_235 or lcl_U00096_3_prot_AAC74459_1_1362 or lcl_U00096_3_prot_AYC08210_1_1455

240. D-tartrate transport via diffusion (extracellular to periplasm) (TARTRDtex)
   D-tartrate [extracellular space] ⇌ D-tartrate [periplasm]
   Genes: lcl_U00096_3_prot_540 or lcl_U00096_3_prot_AAC73345_1_235 or lcl_U00096_3_prot_AAC74015_1_904 or lcl_U00096_3_prot_AAC74459_1_1362 or lcl_U00096_3_prot_AAC75275_1_2191 or lcl_U00096_3_prot_AYC08210_1_1455

241. Tartrate transport via diffusion (extracellular to periplasm) (TARTRtex)
   L-tartrate [extracellular space] ⇌ L-tartrate [periplasm]
   Genes: lcl_U00096_3_prot_540 or lcl_U00096_3_prot_AAC73345_1_235 or lcl_U00096_3_prot_AAC74015_1_904 or lcl_U00096_3_prot_AAC74459_1_1362 or lcl_U00096_3_prot_AAC75275_1_2191 or lcl_U00096_3_prot_AYC08210_1_1455

242. Taurine transport via diffusion (extracellular to periplasm) (TAURtex)
   Taurine [extracellular space] ⇌ Taurine [periplasm]
   Genes: lcl_U00096_3_prot_540 or lcl_U00096_3_prot_AAC73345_1_235 or lcl_U00096_3_prot_AAC74015_1_904 or lcl_U00096_3_prot_AAC74459_1_1362 or lcl_U00096_3_prot_AAC75275_1_2191 or lcl_U00096_3_prot_AYC08210_1_1455

243. Thiocyanate transport via diffusion (extracellular to periplasm) (TCYNTtex)
   Thiocyanate [extracellular space] ⇌ Thiocyanate [periplasm]
   Genes: lcl_U00096_3_prot_540 or lcl_U00096_3_prot_AAC73345_1_235 or lcl_U00096_3_prot_AAC74015_1_904 or lcl_U00096_3_prot_AAC74459_1_1362 or lcl_U00096_3_prot_AAC75275_1_2191 or lcl_U00096_3_prot_AYC08210_1_1455

244. Tetrathionate transport via diffusion extracellular to periplasm (TETtex)
   Tetrathionate [extracellular space] ⇌ Tetrathionate [periplasm]
   Genes: lcl_U00096_3_prot_540 or lcl_U00096_3_prot_AAC73345_1_235 or lcl_U00096_3_prot_AAC74459_1_1362 or lcl_U00096_3_prot_AYC08210_1_1455

245. Thymidine transport via diffusion (extracellular to periplasm) (THMDtex)
   Thymidine [extracellular space] ⇌ Thymidine [periplasm]
   Genes: lcl_U00096_3_prot_540 or lcl_U00096_3_prot_AAC73345_1_235 or lcl_U00096_3_prot_AAC74015_1_904 or lcl_U00096_3_prot_AAC74459_1_1362 or lcl_U00096_3_prot_AAC75275_1_2191 or lcl_U00096_3_prot_AYC08210_1_1455

246. Thiamine transport via diffusion (extracellular to periplasm) (THMtex)
   Thiamin [extracellular space] ⇌ Thiamin [periplasm]
   Genes: lcl_U00096_3_prot_540 or lcl_U00096_3_prot_AAC73345_1_235 or lcl_U00096_3_prot_AAC74015_1_904 or lcl_U00096_3_prot_AAC74459_1_1362 or lcl_U00096_3_prot_AAC75275_1_2191 or lcl_U00096_3_prot_AYC08210_1_1455

247. Phospho-L-threonine transport via diffusion (extracellular to periplasm) (THRPtex)
   L-Threonine O-3-phosphate [extracellular space] ⇌ L-Threonine O-3-phosphate [periplasm]
   Genes: lcl_U00096_3_prot_540 or lcl_U00096_3_prot_AAC73345_1_235 or lcl_U00096_3_prot_AAC74015_1_904 or lcl_U00096_3_prot_AAC74459_1_1362 or lcl_U00096_3_prot_AAC75275_1_2191 or lcl_U00096_3_prot_AYC08210_1_1455

248. L-threonine transport via diffusion (extracellular to periplasm) (THRtex)
   L-Threonine [extracellular space] ⇌ L-Threonine [periplasm]
   Genes: lcl_U00096_3_prot_540 or lcl_U00096_3_prot_AAC73345_1_235 or lcl_U00096_3_prot_AAC74015_1_904 or lcl_U00096_3_prot_AAC74459_1_1362 or lcl_U00096_3_prot_AAC75275_1_2191 or lcl_U00096_3_prot_AYC08210_1_1455

249. Thymine transport via diffusion (extracellular to periplasm) (THYMtex)
   Thymine [extracellular space] ⇌ Thymine [periplasm]
   Genes: lcl_U00096_3_prot_540 or lcl_U00096_3_prot_AAC73345_1_235 or lcl_U00096_3_prot_AAC74015_1_904 or lcl_U00096_3_prot_AAC74459_1_1362 or lcl_U00096_3_prot_AAC75275_1_2191 or lcl_U00096_3_prot_AYC08210_1_1455

250. Trimethylamine N-oxide transport via diffusion (extracellular to periplasm) (TMAOtex)
   Trimethylamine N-oxide [extracellular space] ⇌ Trimethylamine N-oxide [periplasm]
   Genes: lcl_U00096_3_prot_540 or lcl_U00096_3_prot_AAC73345_1_235 or lcl_U00096_3_prot_AAC74015_1_904 or lcl_U00096_3_prot_AAC74459_1_1362 or lcl_U00096_3_prot_AAC75275_1_2191 or lcl_U00096_3_prot_AYC08210_1_1455

251. Trimethylamine transport via diffusion (extracellular to periplasm) (TMAtex)
   Trimethylamine [extracellular space] ⇌ Trimethylamine [periplasm]
   Genes: lcl_U00096_3_prot_540 or lcl_U00096_3_prot_AAC73345_1_235 or lcl_U00096_3_prot_AAC74015_1_904 or lcl_U00096_3_prot_AAC74459_1_1362 or lcl_U00096_3_prot_AAC75275_1_2191 or lcl_U00096_3_prot_AYC08210_1_1455

252. Trehalose transport via diffusion (extracellular to periplasm) (TREtex)
   Trehalose [extracellular space] ⇌ Trehalose [periplasm]
   Genes: lcl_U00096_3_prot_540 or lcl_U00096_3_prot_AAC73345_1_235 or lcl_U00096_3_prot_AAC74015_1_904 or lcl_U00096_3_prot_AAC74459_1_1362 or lcl_U00096_3_prot_AAC75275_1_2191 or lcl_U00096_3_prot_AYC08210_1_1455

253. L-tryptophan transport via diffusion (extracellular to periplasm) (TRPtex)
   L-Tryptophan [extracellular space] ⇌ L-Tryptophan [periplasm]
   Genes: lcl_U00096_3_prot_540 or lcl_U00096_3_prot_AAC73345_1_235 or lcl_U00096_3_prot_AAC74015_1_904 or lcl_U00096_3_prot_AAC74459_1_1362 or lcl_U00096_3_prot_AAC75275_1_2191 or lcl_U00096_3_prot_AYC08210_1_1455

254. Thiosulfate transport via diffusion (extracellular to periplasm) (TSULtex)
   Thiosulfate [extracellular space] ⇌ Thiosulfate [periplasm]
   Genes: lcl_U00096_3_prot_540 or lcl_U00096_3_prot_AAC73345_1_235 or lcl_U00096_3_prot_AAC74015_1_904 or lcl_U00096_3_prot_AAC74459_1_1362 or lcl_U00096_3_prot_AAC75275_1_2191 or lcl_U00096_3_prot_AYC08210_1_1455

255. Tetracycline transport via diffusion (extracellular to periplasm) (TTRCYCtex)
   Tetracycline [extracellular space] ⇌ Tetracycline [periplasm]
   Genes: lcl_U00096_3_prot_540 or lcl_U00096_3_prot_AAC73345_1_235 or lcl_U00096_3_prot_AAC74015_1_904 or lcl_U00096_3_prot_AAC74459_1_1362 or lcl_U00096_3_prot_AAC75275_1_2191 or lcl_U00096_3_prot_AYC08210_1_1455

256. Tyramine transport via diffusion (extracellular to periplasm) (TYMtex)
   Tyramine [extracellular space] ⇌ Tyramine [periplasm]
   Genes: lcl_U00096_3_prot_540 or lcl_U00096_3_prot_AAC73345_1_235 or lcl_U00096_3_prot_AAC74015_1_904 or lcl_U00096_3_prot_AAC74459_1_1362 or lcl_U00096_3_prot_AAC75275_1_2191 or lcl_U00096_3_prot_AYC08210_1_1455

257. Phopho-L-tyrosine transport via diffusion (extracellular to periplasm) (TYRPtex)
   Phosphotyrosine [extracellular space] ⇌ Phosphotyrosine [periplasm]
   Genes: lcl_U00096_3_prot_540 or lcl_U00096_3_prot_AAC73345_1_235 or lcl_U00096_3_prot_AAC74015_1_904 or lcl_U00096_3_prot_AAC74459_1_1362 or lcl_U00096_3_prot_AAC75275_1_2191 or lcl_U00096_3_prot_AYC08210_1_1455

258. L-tyrosine transport via diffusion (extracellular to periplasm) (TYRtex)
   L-Tyrosine [extracellular space] ⇌ L-Tyrosine [periplasm]
   Genes: lcl_U00096_3_prot_540 or lcl_U00096_3_prot_AAC73345_1_235 or lcl_U00096_3_prot_AAC74015_1_904 or lcl_U00096_3_prot_AAC74459_1_1362 or lcl_U00096_3_prot_AAC75275_1_2191 or lcl_U00096_3_prot_AYC08210_1_1455

259. UDP-N-acetyl-D-glucosamine transport via diffusion (extracellular to periplasm) (UACGAMtex)
   UDP-N-acetyl-D-glucosamine [extracellular space] ⇌ UDP-N-acetyl-D-glucosamine [periplasm]
   Genes: lcl_U00096_3_prot_540 or lcl_U00096_3_prot_AAC73345_1_235 or lcl_U00096_3_prot_AAC74015_1_904 or lcl_U00096_3_prot_AAC74459_1_1362 or lcl_U00096_3_prot_AAC75275_1_2191 or lcl_U00096_3_prot_AYC08210_1_1455

260. UDP-N-acetyl-D-galactosamine transport via diffusion (extracellular to periplasm) (UDPACGALtex)
   UDP-N-acetyl-D-galactosamine [extracellular space] ⇌ UDP-N-acetyl-D-galactosamine [periplasm]
   Genes: lcl_U00096_3_prot_540 or lcl_U00096_3_prot_AAC73345_1_235 or lcl_U00096_3_prot_AAC74015_1_904 or lcl_U00096_3_prot_AAC74459_1_1362 or lcl_U00096_3_prot_AAC75275_1_2191 or lcl_U00096_3_prot_AYC08210_1_1455

261. UDPgalactose transport via diffusion (extracellular to periplasm) (UDPGALtex)
   UDPgalactose [extracellular space] ⇌ UDPgalactose [periplasm]
   Genes: lcl_U00096_3_prot_540 or lcl_U00096_3_prot_AAC73345_1_235 or lcl_U00096_3_prot_AAC74015_1_904 or lcl_U00096_3_prot_AAC74459_1_1362 or lcl_U00096_3_prot_AAC75275_1_2191 or lcl_U00096_3_prot_AYC08210_1_1455

262. UDP-D-glucuronate transport via diffusion (extracellular to periplasm) (UDPGLCURtex)
   UDP-D-glucuronate [extracellular space] ⇌ UDP-D-glucuronate [periplasm]
   Genes: lcl_U00096_3_prot_540 or lcl_U00096_3_prot_AAC73345_1_235 or lcl_U00096_3_prot_AAC74015_1_904 or lcl_U00096_3_prot_AAC74459_1_1362 or lcl_U00096_3_prot_AAC75275_1_2191 or lcl_U00096_3_prot_AYC08210_1_1455

263. UDPglucose transport via diffusion (extracellular to periplasm) (UDPGtex)
   UDPglucose [extracellular space] ⇌ UDPglucose [periplasm]
   Genes: lcl_U00096_3_prot_540 or lcl_U00096_3_prot_AAC73345_1_235 or lcl_U00096_3_prot_AAC74015_1_904 or lcl_U00096_3_prot_AAC74459_1_1362 or lcl_U00096_3_prot_AAC75275_1_2191 or lcl_U00096_3_prot_AYC08210_1_1455

264. UMP transport via diffusion (extracellular to periplasm) (UMPtex)
   UMP [extracellular space] ⇌ UMP [periplasm]
   Genes: lcl_U00096_3_prot_540 or lcl_U00096_3_prot_AAC73345_1_235 or lcl_U00096_3_prot_AAC74015_1_904 or lcl_U00096_3_prot_AAC74459_1_1362 or lcl_U00096_3_prot_AAC75275_1_2191 or lcl_U00096_3_prot_AYC08210_1_1455

265. Uric acid transport (URATEtex)
   Urate [extracellular space] ⇌ Urate [periplasm]
   Genes: lcl_U00096_3_prot_AAC73345_1_235 or lcl_U00096_3_prot_AAC74015_1_904 or lcl_U00096_3_prot_AAC74459_1_1362 or lcl_U00096_3_prot_AAC75275_1_2191

266. Uracil transport via diffusion (extracellular to periplasm) (URAtex)
   Uracil [extracellular space] ⇌ Uracil [periplasm]
   Genes: lcl_U00096_3_prot_540 or lcl_U00096_3_prot_AAC73345_1_235 or lcl_U00096_3_prot_AAC74015_1_904 or lcl_U00096_3_prot_AAC74459_1_1362 or lcl_U00096_3_prot_AAC75275_1_2191 or lcl_U00096_3_prot_AYC08210_1_1455

267. Urea transport via diffusion (extracellular to periplasm) (UREAtex)
   Urea [extracellular space] ⇌ Urea [periplasm]
   Genes: lcl_U00096_3_prot_540 or lcl_U00096_3_prot_AAC73345_1_235 or lcl_U00096_3_prot_AAC74015_1_904 or lcl_U00096_3_prot_AAC74459_1_1362 or lcl_U00096_3_prot_AAC75275_1_2191 or lcl_U00096_3_prot_AYC08210_1_1455

268. L-valine transport via diffusion (extracellular to periplasm) (VALtex)
   L-Valine [extracellular space] ⇌ L-Valine [periplasm]
   Genes: lcl_U00096_3_prot_540 or lcl_U00096_3_prot_AAC73345_1_235 or lcl_U00096_3_prot_AAC74015_1_904 or lcl_U00096_3_prot_AAC74459_1_1362 or lcl_U00096_3_prot_AAC75275_1_2191 or lcl_U00096_3_prot_AYC08210_1_1455

269. Xanthine transport via diffusion (extracellular to periplasm) (XANtex)
   Xanthine [extracellular space] ⇌ Xanthine [periplasm]
   Genes: lcl_U00096_3_prot_540 or lcl_U00096_3_prot_AAC73345_1_235 or lcl_U00096_3_prot_AAC74015_1_904 or lcl_U00096_3_prot_AAC74459_1_1362 or lcl_U00096_3_prot_AAC75275_1_2191 or lcl_U00096_3_prot_AYC08210_1_1455

270. XMP transport via diffusion (extracellular to periplasm) (XMPtex)
   Xanthosine 5'-phosphate [extracellular space] ⇌ Xanthosine 5'-phosphate [periplasm]
   Genes: lcl_U00096_3_prot_540 or lcl_U00096_3_prot_AAC73345_1_235 or lcl_U00096_3_prot_AAC74015_1_904 or lcl_U00096_3_prot_AAC74459_1_1362 or lcl_U00096_3_prot_AAC75275_1_2191 or lcl_U00096_3_prot_AYC08210_1_1455

271. Xanthosine transport via diffusion (extracellular to periplasm) (XTSNtex)
   Xanthosine [extracellular space] ⇌ Xanthosine [periplasm]
   Genes: lcl_U00096_3_prot_540 or lcl_U00096_3_prot_AAC73345_1_235 or lcl_U00096_3_prot_AAC74015_1_904 or lcl_U00096_3_prot_AAC74459_1_1362 or lcl_U00096_3_prot_AAC75275_1_2191 or lcl_U00096_3_prot_AYC08210_1_1455

272. L-xylulose transport via diffusion (extracellular to periplasm) (XYLUtex)
   L-Xylulose [extracellular space] ⇌ L-Xylulose [periplasm]
   Genes: lcl_U00096_3_prot_540 or lcl_U00096_3_prot_AAC73345_1_235 or lcl_U00096_3_prot_AAC74015_1_904 or lcl_U00096_3_prot_AAC74459_1_1362 or lcl_U00096_3_prot_AAC75275_1_2191 or lcl_U00096_3_prot_AYC08210_1_1455

273. D-xylose transport via diffusion (extracellular to periplasm) (XYLtex)
   D-Xylose [extracellular space] ⇌ D-Xylose [periplasm]
   Genes: lcl_U00096_3_prot_540 or lcl_U00096_3_prot_AAC73345_1_235 or lcl_U00096_3_prot_AAC74015_1_904 or lcl_U00096_3_prot_AAC74459_1_1362 or lcl_U00096_3_prot_AAC75275_1_2191 or lcl_U00096_3_prot_AYC08210_1_1455

274. Zinc (Zn+2) transport via diffusion (extracellular to periplasm) (Zn2tex)
   Zinc [extracellular space] ⇌ Zinc [periplasm]
   Genes: lcl_U00096_3_prot_540 or lcl_U00096_3_prot_AAC73345_1_235 or lcl_U00096_3_prot_AAC74015_1_904 or lcl_U00096_3_prot_AAC74459_1_1362 or lcl_U00096_3_prot_AAC75275_1_2191 or lcl_U00096_3_prot_AYC08210_1_1455